# Phosphotransferase system (PTS) - Leptotrichia sp. oral taxon 847
KEGG pathway lot02060
Organism: Leptotrichia sp. oral taxon 847 (Prokaryotes > Bacteria > Fusobacteriota > Leptotrichia)
Projected from a reference pathway through KEGG orthologs, so not all of it need apply to this organism.
Only part of this genome's gene assignments is listed here.
Class: Environmental Information Processing > Membrane transport

The phosphoenolpyruvate (PEP)-dependent phosphotransferase system (PTS) is a major mechanism used by bacteria for uptake of carbohydrates, particularly hexoses, hexitols, and disaccharides, where the source of energy is from PEP. The PTS consists of two general components, enzyme I (EI) and histidine phosphocarrier protein (HPr), and of membrane-bound sugar specific permeases (enzymes II). Each enzyme II (EII) complex consists of one or two hydrophobic integral membrane domains (domains C and D) and two hydrophilic domains (domains A and B). EII complexes may exist as distinct proteins or as a single multidomain protein. The PTS catalyzes the uptake of carbohydrates and their conversion into their respective phosphoesters during transport. There are four successive phosphoryl transfers in the PTS. Initial autophosphorylation of EI, using PEP as a substrate, is followed by transfer of the phosphoryl group from EI to HPr. EIIA catalyzes the self-phosphoryl transfer from HPr after which the phosphoryl group is transferred to histidine or cysteine residues of EIIB. The sugar is transported through the membrane-bound EIIC and is phosphorylated by the appropriate sugar-specific EIIB.

Interactions and regulation (reference wiring, genes placed by orthology):
D-Glucose is linked to AXF11_01365 [crr] (relation type not given).
AXF11_01365 [crr] is linked to D-Glucose 6-phosphate (relation type not given).
D-Mannose is linked to AXF11_05515 [manXa]/AXF11_05520 [manX]/AXF11_09565 [manX] (relation type not given).
AXF11_05515 [manXa]/AXF11_05520 [manX]/AXF11_09565 [manX] is linked to D-Mannose 6-phosphate (relation type not given).
AXF11_02235 [fruK] is linked to beta-D-Fructose 1,6-bisphosphate (relation type not given).
Maltose/D-Glucose is linked to AXF11_01365 [crr] (relation type not given).
AXF11_01365 [crr] is linked to Maltose 6'-phosphate/D-Glucose 6-phosphate (relation type not given).
Sucrose is linked to AXF11_06510 [scrA] (relation type not given).
AXF11_06510 [scrA] is linked to Sucrose 6-phosphate (relation type not given).
Arbutin/Salicin/Cellobiose is linked to AXF11_01365 [crr] (relation type not given).
AXF11_01365 [crr] is linked to Arbutin 6-phosphate/Salicin 6-phosphate/6-Phospho-beta-D-glucosyl-(1,4)-D-glucose (relation type not given).
Nitrogen is linked to AXF11_09310 [ptsN] (relation type not given).
alpha,alpha-Trehalose is linked to the complex of AXF11_09945 [treB] + AXF11_01365 [crr] (relation type not given).
The complex of AXF11_09945 [treB] + AXF11_01365 [crr] is linked to alpha,alpha'-Trehalose 6-phosphate (relation type not given).
N-Acetylmuramate is linked to AXF11_01365 [crr] (relation type not given).
AXF11_01365 [crr] is linked to N-Acetylmuramic acid 6-phosphate (relation type not given).
Lactose is linked to the complex of AXF11_06475 [lacE] + AXF11_06470 [lacF] (relation type not given).
The complex of AXF11_06475 [lacE] + AXF11_06470 [lacF] is linked to Lactose 6'-phosphate (relation type not given).
Ascorbate is linked to the complex of AXF11_04115 [ulaC]/AXF11_06750 [ulaC] + AXF11_04110 [ulaB]/AXF11_06745 [ulaB] (relation type not given).
The complex of AXF11_04115 [ulaC]/AXF11_06750 [ulaC] + AXF11_04110 [ulaB]/AXF11_06745 [ulaB] is linked to L-Ascorbate 6-phosphate (relation type not given).
Cellobiose/Chitobiose is linked to the complex of AXF11_06530 [celB] + AXF11_06525 [celA] + AXF11_06520 [celC] (relation type not given).
The complex of AXF11_06530 [celB] + AXF11_06525 [celA] + AXF11_06520 [celC] is linked to N,N'-Diacetylchitobiose 6'-phosphate/6-Phospho-beta-D-glucosyl-(1,4)-D-glucose (relation type not given).

Genes:
AXF11_02235: 1-phosphofructokinase [K00882; EC 2.7.1.56]
AXF11_09685: alpha-glucoside-specific phosphotransferase enzyme IIB component [K02750; EC 2.7.1.208, 2.7.1.-]
AXF11_06520: PTS mannose transporter subunit IIA [K02759; EC 2.7.1.196, 2.7.1.205]
AXF11_06525: PTS sugar transporter subunit IIB [K02760; EC 2.7.1.196, 2.7.1.205]
AXF11_06530: PTS lactose transporter subunit IIC [K02761]
AXF11_02230: PTS fructose transporter subunit IIC [K02770; EC 2.7.1.202]
AXF11_01365: PTS glucose transporter subunit IIA [K02777; EC 2.7.1.-]
AXF11_06470: PTS lactose transporter subunit IIA [K02786; EC 2.7.1.207]
AXF11_06475: PTS lactose transporter subunit IIBC [K02788; EC 2.7.1.207]
AXF11_05515: PTS mannose transporter subunit IID [K02793; EC 2.7.1.191]
AXF11_05520: PTS fructose transporter subunit IIB [K02794; EC 2.7.1.191]
AXF11_09565: PTS mannose transporter subunit EIIAB [K02794; EC 2.7.1.191]
AXF11_09310: PTS sugar transporter subunit IIA [K02806; EC 2.7.1.-]
AXF11_06510: PTS trehalose transporter subunit IIBC [K02810; EC 2.7.1.211]
AXF11_09945: PTS maltose transporter subunit IIBC [K02819; EC 2.7.1.201]
AXF11_04115: PTS sugar transporter subunit IIA [K02821; EC 2.7.1.194]
AXF11_06750: PTS ascorbate transporter subunit IIA [K02821; EC 2.7.1.194]
AXF11_04110: PTS mannitol transporter subunit IIB [K02822; EC 2.7.1.194]
AXF11_06745: PTS ascorbate transporter subunit IIB [K02822; EC 2.7.1.194]
AXF11_01545: phosphoenolpyruvate--protein phosphotransferase [K08483; EC 2.7.3.9]
